One subsystem of KB18 (AGStecher/OMM12-Resource), a genome-scale metabolic model of Acutalibacter muris: 3 reactions and 1 gene.

- H+ + NADH + Maleylacetate -> NAD + 3-Oxoadipate in the cytosol. 3-oxoadipate:NAD+ oxidoreductase (EC 1.3.1.32), encoded by QQR29903_1.
- H+ + NADPH + Maleylacetate -> NADP + 3-Oxoadipate in the cytosol. 3-oxoadipate:NADP+ oxidoreductase (EC 1.3.1.32), encoded by QQR29903_1.
- H+ + NADH + 5-Methylmaleylacetate -> NAD + 2-Methyl-3-oxoadipate in the cytosol. maleylacetate reductase (EC 1.3.1.32), encoded by QQR29903_1.

Subsystem: 4-sulfocatechol degradation